One subsystem of AGORA2 Butyricimonas virosa ERR2221144, a genome-scale metabolic model of Butyricimonas virosa ERR2221144, version 2.01: 10 reactions and 7 genes.

reaction | equation | compartment | EC | gene rule | PMID
3-methyl-2-oxobutanoate hydroxymethyltransferase | 3-methyl-2-oxobutanoate + H2O + 5,10-Methylenetetrahydrofolate → 2-Dehydropantoate + 5,6,7,8-Tetrahydrofolate | cytosol | 2.1.2.11 | ERR2221144.contigs.RAST.CDS.610 | -
pantothenate synthase | beta-alanine + ATP + (R)-Pantoate → AMP + H+ + (R)-Pantothenate + Diphosphate | cytosol | 6.3.2.1 | ERR2221144.contigs.RAST.CDS.1356 | -
Pantothenate Kinase | ATP + (R)-Pantothenate → D-4-Phosphopantothenate + ADP + H+ | cytosol | 2.7.1.33 | ERR2221144.contigs.RAST.CDS.3666 | -
Phosphopantothenate-Cysteine Ligase | D-4-Phosphopantothenate + ATP + L-cysteine → N-((R)-4-Phosphopantothenoyl)-L-cysteine + AMP + H+ + Diphosphate | cytosol | 6.3.2.-, 6.3.2.5 | ERR2221144.contigs.RAST.CDS.879 | -
Phosphopantothenoylcysteine Decarboxylase | N-((R)-4-Phosphopantothenoyl)-L-cysteine + H+ → CO2 + Pantetheine 4-phosphate | cytosol | 4.1.1.36 | ERR2221144.contigs.RAST.CDS.879 and ERR2221144.contigs.RAST.CDS.879 | -
Phosphopantetheine Adenylyltransferase (Ec 2.7.7.3) | ATP + H+ + Pantetheine 4-phosphate → Dephospho-CoA + Diphosphate | cytosol | - | ERR2221144.contigs.RAST.CDS.585 | -
Dephospho Coenzyme A Kinase | ATP + Dephospho-CoA → ADP + CoA + H+ | cytosol | 2.7.1.24 | ERR2221144.contigs.RAST.CDS.2247 | -
(R)-4-Phosphopantothenate:L-Cysteine Ligase Ec:6.3.2.5 | D-4-Phosphopantothenate + CTP + L-cysteine → N-((R)-4-Phosphopantothenoyl)-L-cysteine + CMP + H+ + Diphosphate | cytosol | 6.3.2.5 | ERR2221144.contigs.RAST.CDS.879 | -
acyl-carrier protein synthase | apoprotein + CoA → acyl carrier protein + H+ + adenosine 3,5-bismonophosphate(4-) | cytosol | 2.7.8.7 | - | -
[acyl-carrier-protein] phosphodiesterase | acyl carrier protein + H2O → apoprotein + H+ + Pantetheine 4-phosphate | cytosol | 3.1.4.14 | ERR2221144.contigs.RAST.CDS.1614 | -

Genes: ERR2221144.contigs.RAST.CDS.1614, ERR2221144.contigs.RAST.CDS.2247, ERR2221144.contigs.RAST.CDS.610, ERR2221144.contigs.RAST.CDS.1356, ERR2221144.contigs.RAST.CDS.3666, ERR2221144.contigs.RAST.CDS.879, ERR2221144.contigs.RAST.CDS.585

Subsystem: CoA synthesis